# De Novo Triacylglycerol Biosynthesis TG(i-22:0/i-17:0/8:0) (SMP0149261)

Organism: Mus musculus
Category: Metabolite Pathway / Metabolic

## Description
A triglyceride (TG, triacylglycerol, TAG, or triacylglyceride) is an ester derived from glycerol and three fatty acids. Triglycerides are the main constituents of body fat in humans and other animals, as well as vegetable fat. They are also present in the blood to enable the bidirectional transference of adipose fat and blood glucose from the liver, and are a major component of human skin oils. (Wikipedia) De novo biosynthesis of triglycerides is also known as the phosphatidic acid pathway, and it is mainly associated with the liver and adipose tissue. All membrane-localized enzymes are coloured dark green in the image. First, dihydroxyacetone phosphate (or glycerone phosphate) from glycolysis is used by the cytosolic enzyme glycerol-3-phosphate dehydrogenase [NAD(+)] to synthesize sn-glycerol 3-phosphate. Second, the mitochondrial outer membrane enzyme glycerol-3-phosphate acyltransferase esterifies an acyl-group to the sn-1 position of sn-glycerol 3-phosphate to form 1-acyl-sn-glycerol 3-phosphate (lysophosphatidic acid or LPA). The next three steps are localized to the endoplasmic reticulum membrane. The enzyme 1-acyl-sn-glycerol-3-phosphate acyltransferase converts LPA into phosphatidic acid (1,2-diacyl-sn-glycerol 3-phosphate) by esterifying an acyl-group to the sn-2 position of the glycerol backbone. Next, magnesium-dependent phosphatidate phosphatase catalyzes the conversion of phosphatidic acid into diacylglycerol. Last, the enzyme diacylglycerol O-acyltransferase synthesizes triacylglycerol from diacylglycerol and a fatty acyl-CoA.

## Proteins
Glycerol-3-phosphate dehydrogenase [NAD(+)], cytoplasmic (Gpd1, P13707)

## Metabolites
Coenzyme A; DG(i-22:0/i-17:0/0:0); Dihydroxyacetone phosphate; Glycerol 3-phosphate; Hydrogen Ion; Isodocosanoyl-CoA; Isoheptadecanoyl-CoA; LysoPA(i-22:0/0:0); NAD; NADH; Octanoyl-CoA; PA(i-22:0/i-17:0); Phosphate; TG(i-22:0/i-17:0/8:0); Water

## Reactions among these elements
1. Dihydroxyacetone phosphate + NADH => Glycerol 3-phosphate + NAD; catalyst: Glycerol-3-phosphate dehydrogenase [NAD(+)], cytoplasmic (Gpd1)
2. Isodocosanoyl-CoA + Glycerol 3-phosphate => Coenzyme A + LysoPA(i-22:0/0:0); catalyst: Glycerol-3-phosphate acyltransferase (Gpam)
3. LysoPA(i-22:0/0:0) + Isoheptadecanoyl-CoA => Coenzyme A + PA(i-22:0/i-17:0); catalyst: 1-Acyl-sn-glycerol-3-phosphate acyltransferase (Agpat2)
4. PA(i-22:0/i-17:0) + Water => DG(i-22:0/i-17:0/0:0) + Phosphate; catalyst: Phosphatidate phosphatase (Lpin1)
5. DG(i-22:0/i-17:0/0:0) + Octanoyl-CoA => TG(i-22:0/i-17:0/8:0) + Coenzyme A; catalyst: Diacylglycerol O-acyltransferase

## References
PMID 3027100, PMID 3755721, PMID 3015943, PMID 1721057, PMID 16682971, PMID 16141072, PMID 9299423, PMID 14656967, PMID 15367102, PMID 11792863, PMID 11138012, PMID 9789033